Propanoate metabolism in Escherichia coli 99 0741
Subsystem of AGORA2 Escherichia coli 99 0741, a genome-scale metabolic model of Escherichia coli 99 0741, version 2.01. It holds 16 reactions and 33 genes.

- 2-Hydroxybutyrate + NAD+ <-> 2-Oxobutanoate + H+ + NADH in the cytosol. 2-Hydroxybutyrate:NAD+ Oxidoreductase (EC 1.1.1.27), encoded by EC970259_RS10460.
- 2-Oxobutanoate + CoA -> Formate + Propanoyl-CoA in the cytosol. 2-Oxobutanoate formate lyase (EC 2.3.1.54), encoded by (EC970259_RS15365 or EC970259_RS18955 or EC970259_RS17385 or EC970259_RS17785) or EC970259_RS15365.
- H2O + Oxaloacetate + Propanoyl-CoA -> 2-methylcitrate(3-) + CoA + H+ in the cytosol. 2-Methylcitrate Synthase (EC 2.3.3.5), encoded by (EC970259_RS02575 or WP_001285909.1) or EC970259_RS05990.
- 2-methylcitrate(3-) -> (Z)-but-2-ene-1,2,3-tricarboxylate + H2O in the cytosol. 2-methylcitrate dehydratase (EC 4.2.1.79), encoded by WP_001275876.1 or EC970259_RS02580.
- (Z)-but-2-ene-1,2,3-tricarboxylate + H2O -> (2S,3R)-3-hydroxybutane-1,2,3-tricarboxylate in the cytosol. 2-methylisocitrate dehydratase (EC 4.2.1.99), no gene assigned.
- (2S,3R)-3-hydroxybutane-1,2,3-tricarboxylate <-> Pyruvate + Succinate in the cytosol. methylisocitrate lyase (EC 4.1.3.30), encoded by WP_000052173.1 or EC970259_RS02570.
- Malonyl-CoA + Pyruvate <-> Acetyl-CoA + Oxaloacetate in the cytosol. Malonyl CoA pyruvate carboxytransferase, encoded by EC970259_RS19940 or WP_000013041.1.
- (S)-methylmalonyl-CoA(5-) + Pyruvate <-> Oxaloacetate + Propanoyl-CoA in the cytosol. S 2 Methyl 3 oxopropanoyl CoA pyruvate carboxyltransferase, encoded by WP_000013041.1 or EC970259_RS19940.
- choloyl-CoA(4-) + Propanoyl-CoA <-> 3alpha,7alpha,12alpha-trihydroxy-24-oxo-5beta-cholestan-26-oyl-CoA(4-) + CoA in the cytosol. Propanoyl-CoA:acetyl-CoA C-acyltransferase, encoded by WP_001335915.1 or EC970259_RS02625.
- phosphate + Propanoyl-CoA -> CoA + Propanoyl phosphate in the cytosol. Phosphate acetyltransferase (EC 2.3.1.8), encoded by WP_000086722.1 or EC970259_RS12075.
- ADP + Propanoyl phosphate <-> ATP + Propionate in the cytosol. Propionate kinase (EC 2.7.2.1), encoded by (EC970259_RS15370 or WP_000095707.1 or EC970259_RS12070) or (EC970259_RS15370 or WP_001297162.1) or (WP_001297162.1 or EC970259_RS15370).
- ATP + CoA + Propionate -> ADP + phosphate + Propanoyl-CoA in the cytosol. Acetate Coenzyme A Ligase (ADP-Forming) (EC 6.2.1.13), encoded by (EC970259_RS02585 or WP_000010270.1) and (EC970259_RS06280 or WP_000078239.1).
- ATP + CoA + Propionate -> AMP + Propanoyl-CoA + Diphosphate in the cytosol. Acetyl Coenzyme A Synthase (Propionate) (EC 6.2.1.17), encoded by EC970259_RS02585 or WP_000010270.1.
- 3-hydroxypropionate + NAD+ <-> H+ + 3-oxopropanoate + NADH in the cytosol. 3-Hydroxypropionate Dehydrogenase (EC 1.1.1.59), encoded by EC970259_RS08975.
- CoA + 3-oxopropanoate + NADP+ <-> H+ + Malonyl-CoA + NADPH in the cytosol. 3-Oxopropanoate:NADP+ oxidoreductase (decarboxylating, CoA-acetylating), encoded by WP_000799956.1 or EC970259_RS09555 or WP_001289165.1.
- Acetoacetate + ATP + CoA -> Acetoacetyl-CoA + AMP + Diphosphate in the cytosol. Acetoacetyl Coenzyme A:Acetate Coa-Transferase (EC 6.2.1.16), encoded by unknown gene and (EC970259_RS0227600 or WP_032320608.1 or EC970259_RS14715).